Cardiolipin Biosynthesis CL(14:0/22:6(4Z,7Z,10Z,13Z,16Z,19Z)/16:1(9Z)/22:5(4Z,7Z,10Z,13Z,16Z)) (SMP0221371)

Organism: Homo sapiens
Category: Metabolite Pathway / Metabolic

Description
Cardiolipin (CL) is an important component of the inner mitochondrial membrane where it constitutes about 20% of the total lipid composition. It is essential for the optimal function of numerous enzymes that are involved in mitochondrial energy metabolism (Wikipedia). Cardiolipin biosynthesis occurs mainly in the mitochondria, but there also exists an alternative synthesis route for CDP-diacylglycerol that takes place in the endoplasmic reticulum. This second route may supplement this pathway. All membrane-localized enzymes are coloured dark green in the image. First, dihydroxyacetone phosphate (or glycerone phosphate) from glycolysis is used by the cytosolic enzyme glycerol-3-phosphate dehydrogenase [NAD(+)] to synthesize sn-glycerol 3-phosphate. Second, the mitochondrial outer membrane enzyme glycerol-3-phosphate acyltransferase esterifies an acyl-group to the sn-1 position of sn-glycerol 3-phosphate to form 1-acyl-sn-glycerol 3-phosphate (lysophosphatidic acid or LPA). Third, the enzyme 1-acyl-sn-glycerol-3-phosphate acyltransferase converts LPA into phosphatidic acid (PA or 1,2-diacyl-sn-glycerol 3-phosphate) by esterifying an acyl-group to the sn-2 position of the glycerol backbone. PA is then transferred to the inner mitochondrial membrane to continue cardiolipin synthesis. Fourth, magnesium-dependent phosphatidate cytidylyltransferase catalyzes the conversion of PA into CDP-diacylglycerol. Fifth, CDP-diacylglycerol--glycerol-3-phosphate 3-phosphatidyltransferase synthesizes phosphatidylglycerophosphate (PGP). Sixth, phosphatidylglycerophosphatase and protein-tyrosine phosphatase dephosphorylates PGP to form phosphatidylglycerol (PG). Last, cardiolipin synthase catalyzes the synthesis of cardiolipin by transferring a phosphatidyl group from a second CDP-diacylglycerol to PG. It requires a divalent metal cation cofactor.

Proteins
Glycerol-3-phosphate dehydrogenase [NAD(+)], cytoplasmic (GPD1, P21695); 1-Acyl-sn-glycerol-3-phosphate acyltransferase epsilon (AGPAT5, Q9NUQ2); Phosphatidate cytidylyltransferase 2 (CDS2, O95674); CDP-diacylglycerol--glycerol-3-phosphate 3-phosphatidyltransferase, mitochondrial (PGS1, Q32NB8); Phosphatidylglycerophosphatase and protein-tyrosine phosphatase 1 (PTPMT1, Q8WUK0); Cardiolipin synthase (CRLS1, Q9UJA2); Glycerol-3-phosphate acyltransferase

Genes in the diagram
GPAM

Metabolites
CDP-DG(14:0/18:1(9Z)); Coenzyme A; Cytidine monophosphate; Cytidine triphosphate; Dihydroxyacetone phosphate; Glycerol 3-phosphate; Hydrogen Ion; LysoPA(14:0/0:0); NAD; NADH; Oleoyl-CoA; PA(14:0/18:1(9Z)); PG(16:0/16:0); PGP(14:0/18:1(9Z)); Phosphate; Pyrophosphate; Tetradecanoyl-CoA ; Water

Reactions among these elements
1. Dihydroxyacetone phosphate + NADH => Glycerol 3-phosphate + NAD; catalysed by Glycerol-3-phosphate dehydrogenase [NAD(+)], cytoplasmic (GPD1)
2. CDP-DG(14:0/18:1(9Z)) + Glycerol 3-phosphate => PGP(14:0/18:1(9Z)) + Cytidine monophosphate; catalysed by CDP-diacylglycerol--glycerol-3-phosphate 3-phosphatidyltransferase, mitochondrial
3. Tetradecanoyl-CoA  + Glycerol 3-phosphate => Coenzyme A + LysoPA(14:0/0:0); catalysed by Glycerol-3-phosphate acyltransferase (GPAM), glycerol-3-phosphate acyltransferase
4. LysoPA(14:0/0:0) + Oleoyl-CoA => Coenzyme A + PA(14:0/18:1(9Z)); catalysed by 1-Acyl-sn-glycerol-3-phosphate acyltransferase epsilon

References
PMID 16678169, PMID 21173190, PMID 22409430, PMID 18238778, PMID 16460752, PMID 24549054, PMID 7772607, PMID 14702039, PMID 17974005